One subsystem of AGORA2 Veillonella sp ACP1, a genome-scale metabolic model of Veillonella sp ACP1, version 2.01: 5 reactions and 6 genes.

- 2-Oxoglutarate + D-alanine <=> D-Glutamate + Pyruvate in the cytosol. D-alanine transaminase (EC 2.6.1.21), encoded by HMPREF1151_RS02885.
- D-Glutamate <=> L-glutamate in the cytosol. glutamate racemase (EC 5.1.1.3), encoded by HMPREF1151_RS02840.
- ATP + L-glutamate + Ammonium => ADP + L-glutamine + H+ + phosphate in the cytosol. Glutamine Synthetase (EC 6.3.1.2), encoded by HMPREF1151_RS04630.
- 2 L-glutamate + NADP+ <=> 2-Oxoglutarate + L-glutamine + H+ + NADPH in the cytosol. L-Glutamate:NADP+ oxidoreductase (transaminating) (EC 1.4.1.13), encoded by HMPREF1151_RS00930 and HMPREF1151_RS00515.
- L-glutamate + H2O + NAD+ => 2-Oxoglutarate + H+ + NADH + Ammonium in the cytosol. glutamate dehydrogenase (NAD) (EC 1.4.1.4), encoded by HMPREF1151_RS08015.

Subsystem: Glutamate metabolism